Path2Models BMID000000140646: Reactions with no subsystem (part 5 of 5)
Organism: Erwinia amylovora (strain ATCC 49946 / CCPPB 0273 / Ea273 / 27-3)
786 reactions and 499 genes.

reaction | equation | compartment | EC | gene rule | PMID
MNXR52433_i | H2O + trimethylamine + a menaquinone <-> H(+) + a menaquinol + trimethylamine N-oxide | intracellular | 1.7.2.3 | MetaCyc_GJAV_2858_MONOMER | -
MNXR22505_i | L-canavanine + fumarate(2-) <-> canavaninosuccinate | intracellular | 4.3.2.1 | MetaCyc_GJAV_145_MONOMER | -
MNXR64188_i | H(+) + CoA + succinate(2-) + GTP <-> GDP(2-) + phosphate + succinyl-CoA | intracellular | 6.2.1.4 | MetaCyc_GJAV_1226_MONOMER | -
MNXR64155_i | acetoacetate + succinyl-CoA <-> succinate(2-) + acetoacetyl-CoA | intracellular | 2.8.3.5 | - | -
MNXR63343_i | H(+) + N(2)-succinyl-L-ornithinate(1-) + CoA <-> L-ornithinium(1+) + succinyl-CoA | intracellular | 2.3.1.109 | MetaCyc_GJAV_1668_MONOMER | -
MNXR61879_i | H(+) + CoA + N(2)-(3-carboxylatopropionyl)-L-arginine(1-) <-> L-argininium(1+) + succinyl-CoA | intracellular | 2.3.1.109 | MetaCyc_GJAV_1668_MONOMER | -
MNXR63213_i | CoA + 3-oxoadipyl-CoA(5-) <-> acetyl-CoA(4-) + succinyl-CoA | intracellular | 2.3.1.174 | MetaCyc_GJAV_228_MONOMER | -
MNXR63950_i | CoA + 3-oxo-5,6-dehydrosuberyl-CoA <-> acetyl-CoA(4-) + 2,3-dehydroadipyl-CoA | intracellular | 2.3.1.16, 2.3.1.n11 | MetaCyc_GJAV_228_MONOMER | -
MNXR63951_i | H2O + 2,3-dehydroadipyl-CoA <-> 3-hydroxyadipyl-CoA | intracellular | 4.2.1.17 | MetaCyc_GJAV_795_MONOMER | -
MNXR63988_i | H2O + dGDP + an oxidized NrdH glutaredoxin-like protein <-> GDP(2-) + a reduced NrdH glutaredoxin-like protein | intracellular | 1.17.4.- | - | -
MNXR62119_i | CDP + an oxidized NrdH glutaredoxin-like protein <-> H2O + dCDP + a reduced NrdH glutaredoxin-like protein | intracellular | 1.17.4.- | - | -
MNXR63986_i | UDP + a reduced NrdH glutaredoxin-like protein <-> H2O + dUDP + an oxidized NrdH glutaredoxin-like protein | intracellular | 1.17.4.- | - | -
MNXR63987_i | H2O + dADP + an oxidized NrdH glutaredoxin-like protein <-> ADP + a reduced NrdH glutaredoxin-like protein | intracellular | 1.17.4.- | - | -
MNXR55552_i | H(+) + guanosine 3',5'-bis(diphosphate) + AMP <-> ATP + GDP(2-) | intracellular | 2.7.6.5 | MetaCyc_GJAV_2792_MONOMER | -
MNXR55661_i: Itaconate:CoA ligase (GDP-forming) | H(+) + CoA + itaconate(2-) + GTP <-> itaconyl-CoA(5-) + GDP(2-) + phosphate | intracellular | 6.2.1.4 | MetaCyc_GJAV_1226_MONOMER | -
MNXR21687_i | 5'-deoxy-5'-fluoroadenosine + phosphate <-> 5-fluoro-5-deoxy-D-ribose-1-phosphate + adenine | intracellular | 2.4.2.1 | MetaCyc_GJAV_655_MONOMER | -
MNXR21667_i | 5'-chloro-5'-deoxyadenosine + phosphate <-> 5-chloro-5-deoxyribose 1-phosphate + adenine | intracellular | 2.4.2.1 | MetaCyc_GJAV_655_MONOMER | -
MNXR24137_i | uracil + an AP(apurinic or apyrimidinic) site created by glycosylic bond cleavage <-> a DNA with uracil | intracellular | 3.2.2.27 | MetaCyc_GJAV_2603_MONOMER | -
MNXR2834_i: GTP 7,8-8,9-dihydrolase | H2O + GTP <-> H(+) + formate + 7,8-dihydroneopterin 3'-triphosphate(4-) | intracellular | 3.5.4.16 | MetaCyc_GJAV_2279_MONOMER | -
MNXR7342_i: Formyl-L-methionyl peptide amidohydrolase | H2O + formyl-L-methionyl peptide <-> H(+) + formate + methionyl peptide | intracellular | 3.5.1.88 | MetaCyc_GJAV_3261_MONOMER | -
MNXR22864_i | H2O + formyl-isoglutamine <-> formate + L-isoglutamine | intracellular | - | - | -
MNXR2552_i: glycinamide ribonucleotide transformylase | H(+) + N(2)-formyl-N(1)-(5-phospho-D-ribosyl)glycinamide(2-) + ADP + phosphate <-> ATP + formate + N(1)-(5-phospho-D-ribosyl)glycinamide(1-) | intracellular | 2.1.2.- | MetaCyc_GJAV_2058_MONOMER or MetaCyc_GJAV_2519_MONOMER | -
MNXR22800_i | 2 a biotinylated [BCCP monomer] <-> a biotinylated [BCCP dimer] | intracellular | - | - | -
MNXR20332_i | a cis-3-enoyl-CoA <-> a trans-2-enoyl-CoA | intracellular | 5.3.3.8 | MetaCyc_GJAV_229_MONOMER | -
MNXR22911_i | H2O + a trans-2-enoyl-CoA <-> a (3R)-3-hydroxyacyl-CoA | intracellular | 4.2.1.119 | MetaCyc_GJAV_795_MONOMER | -
MNXR22956_i | a cis-2-enoyl-CoA + H2O <-> a (3R)-3-hydroxyacyl-CoA | intracellular | 4.2.1.17 | MetaCyc_GJAV_795_MONOMER | -
MNXR15376_i: O3-Acetyl-L-serine acetate-lyase (adding hydrogen sulfide) | 2 H(+) + acetate + L-selenocysteine zwitterion <-> H(+) + O-acetyl-L-serine zwitterion + hydrogen selenide | intracellular | 2.5.1.47 | MetaCyc_GJAV_2467_MONOMER or MetaCyc_GJAV_2473_MONOMER | -
MNXR62024_i | H(+) + isobutyryl-CoA + FAD <-> H(+) + FADH2 + methylacrylyl-CoA | intracellular | 1.3.8.- | - | -
MNXR62029_i | H2O + methylacrylyl-CoA <-> 3-hydroxy-2-methylpropanoyl-CoA(4-) | intracellular | 4.2.1.17 | MetaCyc_GJAV_795_MONOMER | -
MNXR5724_i: 3-Hydroxy-2-methylpropanoyl-CoA hydrolase | H(+) + CoA + 3-hydroxy-2-isobutyrate <-> 3-hydroxy-2-methylpropanoyl-CoA(4-) + H2O | intracellular | 3.1.2.4 | - | -
MNXR61613_i | pyruvate + 3'-phospho-L-histidine <-> a [protein]-L-histidine + phosphoenolpyruvate | intracellular | 2.7.3.9 | MetaCyc_GJAV_2469_MONOMER or MetaCyc_GJAV_2828_MONOMER | -
MNXR63102_i | H2O + (R)-4-hydroxymandelonitrile beta-D-glucoside <-> beta-D-glucose + hydrogen cyanide + 4-hydroxybenzaldehyde | intracellular | 3.2.1.21 | MetaCyc_GJAV_1292_MONOMER or MetaCyc_GJAV_3023_MONOMER | -
MNXR63104_i | H2O + neolinustatin <-> beta-D-glucose + lotaustralin | intracellular | 3.2.1.21 | MetaCyc_GJAV_1292_MONOMER or MetaCyc_GJAV_3023_MONOMER | -
MNXR23025_i | H2O + cis-beta-D-glucosyl-2-hydroxycinnamate <-> beta-D-glucose + cis-2-coumarate | intracellular | 3.2.1.21 | MetaCyc_GJAV_1292_MONOMER or MetaCyc_GJAV_3023_MONOMER | -
MNXR10073_i: cellobiose glucohydrolase | 2 beta-D-glucose <-> beta-cellobiose + H2O | intracellular | 3.2.1.108, 3.2.1.21, 3.2.1.74 | MetaCyc_GJAV_1292_MONOMER or MetaCyc_GJAV_3023_MONOMER | -
MNXR63103_i | H2O + linustatin <-> beta-D-glucose + linamarin | intracellular | 3.2.1.21 | MetaCyc_GJAV_1292_MONOMER or MetaCyc_GJAV_3023_MONOMER | -
MNXR49061_i | beta-D-glucose + a non glucosylated glucose acceptor <-> beta-D-glucoside + H2O | intracellular | 3.2.1.21 | MetaCyc_GJAV_1292_MONOMER or MetaCyc_GJAV_3023_MONOMER | -
MNXR3449_i: 3-mercaptopyruvate:cyanide sulfurtransferase | H(+) + pyruvate + isothiocyanic acid <-> H(+) + 3-mercaptopyruvate + hydrogen cyanide | intracellular | 2.8.1.2 | MetaCyc_GJAV_2557_MONOMER | -
MNXR61712_i | an N-acetyl-β-D-hexosaminide + H2O <-> an N-acetyl-β-D-hexosamine + A | intracellular | 3.2.1.52 | MetaCyc_GJAV_1532_MONOMER | -
MNXR21362_i | 6-O-phosphono-D-glucono-1,5-lactone + a reduced cofactor F420 <-> beta-D-glucose 6-phosphate(2-) + an oxidized factor F420 | intracellular | 1.1.98.2 | MetaCyc_GJAV_2059_MONOMER | -
MNXR63976_i | H2O + methyl β-D-glucoside 6-phosphate <-> methanol + beta-D-glucose 6-phosphate(2-) | intracellular | 3.2.1.86 | MetaCyc_GJAV_3024_MONOMER | -
MNXR19759_i | beta-D-fructofuranose + beta-D-glucose 6-phosphate(2-) <-> sucrose 6(F)-phosphate(2-) + H2O | intracellular | 3.2.1.26 | MetaCyc_GJAV_1656_MONOMER | -
MNXR4427_i: methanol:hydrogen-peroxide oxidoreductase | 2 H2O + formaldehyde <-> methanol + hydrogen peroxide | intracellular | 1.11.1.21, 1.11.1.6, 1.11.1.7 | EAM_1736 or EAM_2086 | -
MNXR21002_i | H(+) + methanol + indole-3-acetate <-> methyl indole-3-acetate + H2O | intracellular | 3.1.1.1 | MetaCyc_GJAV_3356_MONOMER | -
MNXR62209_i | H2O + methyl (-)-jasmonate <-> H(+) + methanol + jasmonate | intracellular | 3.1.1.1 | MetaCyc_GJAV_3356_MONOMER | -
MNXR24752_i | H(+) + methanol + salicylate <-> methyl salicylate + H2O | intracellular | 3.1.1.1 | MetaCyc_GJAV_3356_MONOMER | -
MNXR63914_i | alpha-lactose <-> beta-(1->6)-galactobiose | intracellular | 3.2.1.- | MetaCyc_GJAV_970_MONOMER | -
MNXR57101_i | H(+) + AMP + Thiamine diphosphate <-> ATP + thiamine(1+) | intracellular | 2.7.6.2 | - | -
MNXR5047_i | H2O + thiamine(1+) monophosphate(2-) <-> thiamine(1+) + phosphate | intracellular | 3.1.3.2 | MetaCyc_GJAV_1798_MONOMER | -
MNXR5103_i | H(+) + thiamine(1+) monophosphate(2-) + ADP <-> ATP + thiamine(1+) | intracellular | 2.7.1.89 | MetaCyc_GJAV_1531_MONOMER | -
MNXR35585_i: phenyl acetate acetylhydrolase | H2O + phenyl acetate <-> H(+) + acetate + phenol | intracellular | 3.1.1.2 | MetaCyc_GJAV_3436_MONOMER | -
MNXR59230_i: aryl-sulfate sulfohydrolase | H(+) + phenol + sulfate <-> aryl sulfate + H2O | intracellular | 3.1.6.1 | MetaCyc_GJAV_1733_MONOMER or MetaCyc_GJAV_2309_MONOMER | -
MNXR17319_i: R07465 | 2-iminoacetate + C15815 + L-tyrosine zwitterion <-> 4-methyl-5-(2-phosphonatooxyethyl)thiazole(2-) | intracellular | - | EAM_P118 | -
MNXR17318_i: R07464 | 4-methyl-5-(2-phosphonatooxyethyl)thiazole(2-) <-> C15815 + 1-deoxy-D-xylulose 5-phosphate(2-) + L-tyrosine zwitterion | intracellular | - | EAM_P118 | -
MNXR18591_i: R09093 | (6R)-5,10-methylenetetrahydrofolate + H2O <-> formaldehyde + (6S)-5,6,7,8-tetrahydrofolate | intracellular | - | - | -
MNXR62026_i | (6S)-5,6,7,8-tetrahydrofolate + N-formylmethionyl-tRNA(fMet) <-> 10-formyltetrahydrofolate(2-) + L-methionyl-tRNA(fMet) | intracellular | 2.1.2.9 | MetaCyc_GJAV_3262_MONOMER | -
MNXR30608_i: citrate hydroxymutase | isocitrate(3-) <-> citrate | intracellular | 4.2.1.3 | EAM_0772 or EAM_1866 | -
MNXR6217_i: 3-isopropylmalate dehydratase | (2S)-2-isopropylmalate(2-) <-> (2R,3S)-3-isopropylmalate(2-) | intracellular | 4.2.1.33 | EAM_0681 or EAM_0680 or MetaCyc_GJAV_717_MONOMER or MetaCyc_GJAV_718_MONOMER | -
MNXR19906_i | cleaved repressor LexA <-> repressor LexA | intracellular | 3.4.21.88 | MetaCyc_GJAV_293_MONOMER | -
MNXR63918_i | H2O + 3-trans,5-cis-tetradecadienoyl-CoA <-> H(+) + CoA + 3-trans,5-cis-tetradecadienoate | intracellular | 3.1.2.- | MetaCyc_GJAV_1050_MONOMER or MetaCyc_GJAV_1100_MONOMER | -
RXN-14026 | CMP + H2O <-> cytidine + phosphate | intracellular | - | MetaCyc_GJAV_606_MONOMER or MetaCyc_GJAV_1083_MONOMER | -
MNXR21142_i | H2O + acryloyl-CoA(4-) <-> H(+) + CoA + acrylate | intracellular | - | - | -
MNXR21143_i | 2 H2O + acryloyl-CoA(4-) <-> H(+) + CoA + 3-hydroxypropanoate | intracellular | - | - | -
MNXR63859_i | double-stranded DNA <-> a 5'-phosphooligonucleotide | intracellular | 3.1.11.5 | MetaCyc_GJAV_2817_MONOMER or MetaCyc_GJAV_2818_MONOMER or MetaCyc_GJAV_2820_MONOMER | -
MNXR24435_i | trehalose-cis-keto-mono-mycolate + phosphate <-> 6-O-cis-keto-mycolyl-trehalose-6-phosphate + H2O | intracellular | 3.1.3.12 | MetaCyc_GJAV_2100_MONOMER | -
MNXR61737_i | a DNA containing pyrimidine dimer + H2O <-> a DNA containing abasic site | intracellular | 3.2.2.17 | MetaCyc_GJAV_268_MONOMER | -
MNXR20028_i | a 3'-terminal unsaturated sugar + a 5'-phosphopolynucleotide <-> a DNA containing abasic site | intracellular | 4.2.99.18 | MetaCyc_GJAV_1751_MONOMER | -
MNXR24432_i | alpha,alpha'-trehalose 6-mycolate + phosphate <-> 6-O-mycolyl-trehalose-6-phosphate + H2O | intracellular | 3.1.3.12 | MetaCyc_GJAV_2100_MONOMER | -
MNXR24436_i | trehalose-trans-keto-mono-mycolate + phosphate <-> 6-O-trans-keto-mycolyl-trehalose-6-phosphate + H2O | intracellular | 3.1.3.12 | MetaCyc_GJAV_2100_MONOMER | -
MNXR24433_i | trehalose-cis-methoxy-mono-mycolate + phosphate <-> 6-O-cis-methoxy-mycolyl-trehalose-6-phosphate + H2O | intracellular | 3.1.3.12 | MetaCyc_GJAV_2100_MONOMER | -
MNXR24434_i | trehalose-trans-methoxy-mono-mycolate + phosphate <-> 6-O-trans-methoxy-mycolyl-trehalose-6-phosphate + H2O | intracellular | 3.1.3.12 | MetaCyc_GJAV_2100_MONOMER | -
MNXR24228_i | GlcNAc-1,6-anhMurNAc-L-Ala-γ-D-Glu-DAP-D-Ala + H2O <-> N-acetyl-β-D-glucosamine(anhydrous)-N-acetylmuramate + L-alanyl-gamma-D-glutamyl-meso-diaminopimelate-D-alanine | intracellular | 3.5.1.28 | MetaCyc_GJAV_465_MONOMER or MetaCyc_GJAV_1370_MONOMER or MetaCyc_GJAV_1871_MONOMER or MetaCyc_GJAV_2481_MONOMER or MetaCyc_GJAV_2814_MONOMER | -
MNXR63890_i | N-acetyl-beta-D-glucosamine + 1,6-anhydro-N-acetyl-beta-muramate <-> N-acetyl-β-D-glucosamine(anhydrous)-N-acetylmuramate + H2O | intracellular | 3.2.1.52 | MetaCyc_GJAV_1532_MONOMER | -
MNXR9196_i | a 16S rRNA pseudouridine516 <-> a 16S rRNA uridine516 | intracellular | 5.4.99.19 | MetaCyc_GJAV_2304_MONOMER | -
MNXR19648_i | an AP(apurinic or apyrimidinic) site created by glycosylic bond cleavage <-> AP site removed from DNA | intracellular | 3.1.21.2 | MetaCyc_GJAV_2289_MONOMER | -
MNXR20567_i | H(+) + N-acetyl-D-glucosamine 6-phosphate + ADP <-> N-acetyl-beta-D-glucosamine + ATP | intracellular | 2.7.1.59 | - | -
MNXR22021_i | H2O + salicyl-6-hydroxy-2-cyclohexene-on-oyl <-> H(+) + salicyl alcohol + 6-hydroxy-2-cyclohexen-one-carboxylate | intracellular | 3.1.1.1 | MetaCyc_GJAV_3356_MONOMER | -
MNXR22022_i | H2O + benzyl-6-hydroxy-2-cyclohexene-on-oyl <-> H(+) + benzyl alcohol + 6-hydroxy-2-cyclohexen-one-carboxylate | intracellular | 3.1.1.1 | MetaCyc_GJAV_3356_MONOMER | -
MNXR21353_i | H2O + benzyl benzoate <-> H(+) + benzoate + benzyl alcohol | intracellular | - | - | -
MNXR9766_i | H2O + benzoyl-CoA <-> H(+) + CoA + benzoate | intracellular | 3.1.2.23 | - | -
MNXR9281_i: benzoyl-CoA:benzyl alcohol O-benzoyltransferase | CoA + benzyl benzoate <-> benzoyl-CoA + benzyl alcohol | intracellular | 2.3.1.196 | - | -
MNXR19002_i: D-glycero-beta-D-manno-heptose-7-phosphate aldose-ketose-isomerase | sedoheptulose 7-phosphate(2-) <-> D-glycero-D-manno-heptose 7-phosphate | intracellular | 5.3.1.28 | MetaCyc_GJAV_935_MONOMER | -
MNXR58824_i | H(+) + D-glycero-beta-D-manno-heptose 1,7-bisphosphate + ADP <-> D-glycero-D-manno-heptose 7-phosphate + ATP | intracellular | 2.7.1.167 | MetaCyc_GJAV_3084_MONOMER | -
MNXR49336_i | peptidylproline (ω = 180) <-> peptidylproline (ω = 0) | intracellular | 5.2.1.8 | MetaCyc_GJAV_169_MONOMER or MetaCyc_GJAV_485_MONOMER or MetaCyc_GJAV_1040_MONOMER or MetaCyc_GJAV_1106_MONOMER or MetaCyc_GJAV_3307_MONOMER or MetaCyc_GJAV_3309_MONOMER or MetaCyc_GJAV_3328_MONOMER | -
MNXR5372_i | H(+) + D-xylulose 5-phosphate(2-) + ADP <-> ATP + D-xylulose | intracellular | 2.7.1.17 | MetaCyc_GJAV_123_MONOMER | -
MNXR9193_i | a tRNA pseudouridine32 <-> a tRNA uridine32 | intracellular | 5.4.99.28 | MetaCyc_GJAV_43_MONOMER or MetaCyc_GJAV_1580_MONOMER or MetaCyc_GJAV_2697_MONOMER | -
MNXR9197_i | a 23S rRNA pseudouridine2457 <-> a 23S rRNA uridine2457 | intracellular | 5.4.99.20 | MetaCyc_GJAV_43_MONOMER or MetaCyc_GJAV_1580_MONOMER or MetaCyc_GJAV_2697_MONOMER | -
MNXR9199_i | a pseudouridine2605 in 23S rRNA <-> a 23S rRNA uridine2605 | intracellular | 5.4.99.22 | MetaCyc_GJAV_43_MONOMER or MetaCyc_GJAV_1580_MONOMER or MetaCyc_GJAV_1936_MONOMER or MetaCyc_GJAV_2697_MONOMER | -
MNXR21745_i | a 23S rRNA pseudouridine955/2504/2580 <-> a 23S rRNA uridine955/2504/2580 | intracellular | 5.4.99.24 | MetaCyc_GJAV_43_MONOMER or MetaCyc_GJAV_1512_MONOMER or MetaCyc_GJAV_1580_MONOMER or MetaCyc_GJAV_2697_MONOMER | -
MNXR9198_i | a 23S rRNA pseudouridine2604 <-> a uridine2604 in 23S rRNA | intracellular | 5.4.99.21 | MetaCyc_GJAV_43_MONOMER or MetaCyc_GJAV_1580_MONOMER or MetaCyc_GJAV_2697_MONOMER | -
MNXR21744_i | a 23S rRNA pseudouridine1911/1915/1917 <-> a 23S rRNA uridine1911/1915/1917 | intracellular | 5.4.99.23 | MetaCyc_GJAV_43_MONOMER or MetaCyc_GJAV_1580_MONOMER or MetaCyc_GJAV_2697_MONOMER | -
MNXR10991_i | H(+) + N-carbamoylglycine <-> hydantoin + H2O | intracellular | 3.5.2.2 | MetaCyc_GJAV_921_MONOMER | -
MNXR61951_i | H(+) + dTDP + alpha-D-FucNAc4-(1->4)-beta-D-ManNAcA-(1->4)-D-GlcNAc-undecaprenyl diphosphate <-> beta-D-ManNAcA-(1->4)-alpha-D-GlcNAc-1-diphospho-ditrans,octacis-undecaprenol + dTDP-4-acetamido-4,6-dideoxy-D-galactose | intracellular | 2.4.1.- | MetaCyc_GJAV_184_MONOMER | -
MNXR24014_i: D-5-monosubstituted-hydantoin racemase | a D-5-monosubstituted hydantoin <-> an L-5-monosubstituted hydantoin | intracellular | 5.1.99.5 | MetaCyc_GJAV_904_MONOMER | -
MNXR21669_i | H2O + 5-chloro-4-hydroxy-2-oxopentanoate <-> 5-chloro-5-deoxy-D-ribonate | intracellular | 4.2.1.- | MetaCyc_GJAV_165_MONOMER | -
MNXR63743_i | L-5-benzyl-hydantoin <-> D-5-benzyl-hydantoin | intracellular | - | MetaCyc_GJAV_904_MONOMER | -
MNXR20037_i | a cis-Δ3-decenoyl-[acp] <-> a trans-Δ2-decenoyl-[acp] | intracellular | 5.3.3.14 | - | -
MNXR20792_i | (S)-4,5-dihydroxypentane-2,3-dione <-> (2S,4S)-2-methyl-2,4-dihydroxydihydrofuran-3-one | intracellular | - | - | -
MNXR20794_i | H2O + (2S,4S)-2-methyl-2,4-dihydroxydihydrofuran-3-one <-> (2S,4S)-2-methyl-2,3,3,4-tetrahydroxytetrahydrofuran | intracellular | - | - | -
MNXR49556_i | an epoxyqueuosine34 in tRNA <-> queuosine at position 34 of a tRNA | intracellular | - | - | -
MNXR62124_i | (S)-4,5-dihydroxypentane-2,3-dione <-> (2R,4S)-2-methyl-2,4-dihydroxydihydrofuran-3-one | intracellular | - | - | -
MNXR62125_i | H2O + (2R,4S)-2-methyl-2,4-dihydroxydihydrofuran-3-one <-> (2R,4S)-2-methyltetrahydrofuran-2,3,3,4-tetrol | intracellular | - | - | -
MNXR62091_i | 2 H(+) + (E)-cinnamoyl-CoA(4-) <-> 3-phenylpropionyl-CoA | intracellular | - | - | -
MNXR63002_i | 2-Hydroxy-2,4-pentadienoate <-> (3Z)-2-oxopent-3-enoate | intracellular | - | - | -
MNXR24190_i | a 3' half-tRNA molecule with a hydroxyl on its 5' end <-> a ligated tRNA | intracellular | 6.5.1.- | MetaCyc_GJAV_832_MONOMER | -
MNXR62919_i | H2O + phosphatidylglycerophosphate (1-octadecenoyl(9Z), 2-palmitoyl) <-> phosphate + 1-18:1-2-16:0-phosphatidylglycerol | intracellular | 3.1.3.27 | MetaCyc_GJAV_1016_MONOMER or MetaCyc_GJAV_1927_MONOMER | -
MNXR300_i: D-arabinose-5-phosphate aldose-ketose-isomerase | D-arabinose 5-phosphate <-> D-ribulose 5-phosphate(2-) | intracellular | 5.3.1.13 | MetaCyc_GJAV_3192_MONOMER | -
MNXR4586_i | H(+) + D-ribulose 5-phosphate(2-) + ADP <-> ATP + D-ribulose | intracellular | 2.7.1.16, 2.7.1.47 | - | -
MNXR15580_i: (S)-4-Hydroxymandelate racemase | (S)-4-hydroxymandelate <-> (R)-4-hydroxymandelate | intracellular | 5.1.2.2 | MetaCyc_GJAV_1895_MONOMER | -
MNXR48354_i | a tRNA pseudouridine38-40 <-> a tRNA uridine38-40 | intracellular | 5.4.99.12 | MetaCyc_GJAV_708_MONOMER or MetaCyc_GJAV_2396_MONOMER or MetaCyc_GJAV_2769_MONOMER or MetaCyc_GJAV_3160_MONOMER | -
MNXR21330_i | H2O + 4-coumaroyl-CoA <-> 3-(4-hydroxyphenyl)-3-hydroxy-propionyl-CoA | intracellular | 4.2.1.17 | MetaCyc_GJAV_795_MONOMER | -
MNXR63871_i | ADP + single-stranded DNA + phosphate <-> a supercoiled duplex DNA + ATP | intracellular | - | MetaCyc_GJAV_46_MONOMER or MetaCyc_GJAV_170_MONOMER or MetaCyc_GJAV_207_MONOMER or MetaCyc_GJAV_325_MONOMER or MetaCyc_GJAV_1438_MONOMER or MetaCyc_GJAV_3149_MONOMER | -
MNXR63873_i | single-stranded DNA <-> a short RNA Segment | intracellular | 2.7.7.- | MetaCyc_GJAV_3650_MONOMER or MetaCyc_GJAV_3094_MONOMER | -
MNXR62226_i | glycolaldehyde + 2-amino-6-(hydroxymethyl)-7,8-dihydropteridin-4-ol <-> 7,8-dihydromonapterin | intracellular | 4.1.2.25 | MetaCyc_GJAV_3090_MONOMER | -
MNXR9565_i | H(+) + H2O + guanidine + (S)-1-pyrroline-5-carboxylate <-> H(+) + N(omega)-hydroxyarginine | intracellular | 1.14.11.34 | - | -
MNXR6781_i: 1-Phosphatidyl-D-myo-inositol inositolphosphohydrolase (cyclic-phosphate-forming) | a 1-phosphatidyl-1D-myo-inositol <-> 1D-myo-inositol 1,2-cyclic phosphate(1-) + 1,2-diacyl-sn-glycerol | intracellular | 4.6.1.13 | MetaCyc_GJAV_1794_MONOMER | -
MNXR26369_i | H(+) + UDP-N-acetylmuramoyl-L-alanyl-gamma-D-glutamyl-L-lysyl-D-alanyl-D-alanine(3-) + ADP + phosphate <-> ATP + D-alanyl-D-alanine + UDP-N-acetylmuramoyl-L-alanyl-D-gamma-glutamyl-L-lysine(3-) | intracellular | 6.3.2.10 | MetaCyc_GJAV_731_MONOMER | -
MNXR62122_i | H(+) + L-xylulose 5-phosphate(2-) + ADP <-> L(or D)-ribulose + ATP | intracellular | 2.7.1.16 | MetaCyc_GJAV_1760_MONOMER | -
MNXR5448_i | H(+) + ADP + L-ribulose 5-phosphate(2-) <-> ATP + L-ribulose | intracellular | 2.7.1.16 | - | -
MNXR5440_i | L-ribulose <-> L-arabinopyranose | intracellular | 5.3.1.4 | MetaCyc_GJAV_1759_MONOMER | -
MNXR24195_i | 2 H(+) + N-ethylmaleimide <-> N-ethylsuccinimide | intracellular | 1.-.-.- | MetaCyc_GJAV_1731_MONOMER | -
MNXR24206_i | an insertion sequence element IS30 <-> an insertion sequence IS30 with integrated transposon | intracellular | 2.7.7.- | MetaCyc_GJAV_3696_MONOMER or MetaCyc_GJAV_3706_MONOMER or MetaCyc_GJAV_61_MONOMER or MetaCyc_GJAV_62_MONOMER or MetaCyc_GJAV_343_MONOMER or MetaCyc_GJAV_589_MONOMER or MetaCyc_GJAV_1290_MONOMER or MetaCyc_GJAV_1468_MONOMER or MetaCyc_GJAV_1738_MONOMER or MetaCyc_GJAV_2318_MONOMER or MetaCyc_GJAV_2534_MONOMER or MetaCyc_GJAV_2539_MONOMER or MetaCyc_GJAV_3105_MONOMER or MetaCyc_GJAV_3266_MONOMER or MetaCyc_GJAV_3435_MONOMER or MetaCyc_GJAV_3561_MONOMER | -
MNXR61838_i | ATP + double-stranded DNA <-> a negatively supercoiled DNA + ADP + phosphate | intracellular | 5.99.1.3 | MetaCyc_GJAV_2334_MONOMER or MetaCyc_GJAV_3073_MONOMER or MetaCyc_GJAV_3550_MONOMER | -
MNXR20040_i | a negatively supercoiled DNA <-> a relaxed DNA | intracellular | 5.99.1.2 | MetaCyc_GJAV_1933_MONOMER or MetaCyc_GJAV_1988_MONOMER or MetaCyc_GJAV_3055_MONOMER or MetaCyc_GJAV_3073_MONOMER or MetaCyc_GJAV_3258_MONOMER | -
MNXR56429_i | H(+) + serine zwitterion + phosphate <-> H(+) + O-phosphonatooxyserine(2-) + H2O | intracellular | 3.1.3.3 | MetaCyc_GJAV_658_MONOMER | -
MNXR11794_i: ATP:D-hexose 6-phosphotransferase | H(+) + D-hexose 6-phosphate + ADP <-> D-hexose + ATP | intracellular | 2.7.1.1 | MetaCyc_GJAV_2445_MONOMER | -
MNXR37677_i | purine ribonucleoside + arsenate(2-) <-> ribose-1-arsenate + purine nucleobase | intracellular | 2.4.2.1 | MetaCyc_GJAV_655_MONOMER | -
RXN-14029 | a purine 2'-deoxyribonucleoside: + phosphate <-> purine nucleobase + 2-deoxy-alpha-D-ribose 1-phosphate(2-) | intracellular | - | MetaCyc_GJAV_655_MONOMER | -
MNXR37237_i | purine ribonucleoside + phosphate <-> alpha-D-ribose 1-phosphate(2-) + purine nucleobase | intracellular | 2.4.2.1 | MetaCyc_GJAV_655_MONOMER | -
MNXR24216_i | 3-methyladenine + a DNA containing a purinic site <-> a DNA with alkylated adenine + H2O | intracellular | 3.2.2.20 | MetaCyc_GJAV_3533_MONOMER | -
MNXR37040_i: beta-Lactamhydrolase | beta-lactam + H2O <-> a substituted β-amino acid | intracellular | 3.5.2.6 | MetaCyc_GJAV_3004_MONOMER | -
MNXR61689_i | H2O + chitin <-> chitodextrin | intracellular | 3.2.1.14 | MetaCyc_GJAV_2955_MONOMER | -
MNXR62644_i | H2O + chitodextrin <-> beta-D-GlcpNAc-(1->4)-beta-D-GlcpNAc-(1->4)-beta-D-GlcpNAc | intracellular | 3.2.1.14 | MetaCyc_GJAV_2955_MONOMER | -
MNXR62645_i | H2O + beta-D-GlcpNAc-(1->4)-beta-D-GlcpNAc-(1->4)-beta-D-GlcpNAc <-> N-acetyl-D-glucosamine + N,N'-diacetylchitobiose | intracellular | 3.2.1.52 | MetaCyc_GJAV_1532_MONOMER | -
MNXR37580_i | H2O + chitin <-> N,N'-diacetylchitobiose | intracellular | 3.2.1.- | MetaCyc_GJAV_2955_MONOMER | -
MNXR62643_i | H2O + chitodextrin <-> N,N'-diacetylchitobiose | intracellular | 3.2.1.14 | MetaCyc_GJAV_2955_MONOMER | -
MNXR61929_i | cyclobutadipyrimidine <-> DNA-Adjacent-Pyrimidines | intracellular | 4.1.99.3 | MetaCyc_GJAV_1212_MONOMER | -
MNXR24217_i | a peptidoglycan polymer <-> a peptidoglycan polymer with GlcNAc end + a peptidoglycan polymer with 1,6-anhydromuropeptide end | intracellular | 3.2.1.- | MetaCyc_GJAV_670_MONOMER or MetaCyc_GJAV_896_MONOMER or MetaCyc_GJAV_2810_MONOMER or MetaCyc_GJAV_2937_MONOMER | -
MNXR37417_i | H(+) + ADP + beta-D-fructofuranose 6-phosphate(2-) <-> keto-D-fructose + ATP | intracellular | 2.7.1.4 | MetaCyc_GJAV_1659_MONOMER | -
MNXR63919_i | 3-trans,5-cis-tetradecadienoyl-CoA <-> 2-trans,5-cis-tetradecadienoyl-CoA | intracellular | - | - | -
MNXR24269_i | H2O + 2-trans,5-cis-tetradecadienoyl-CoA <-> 3-hydroxy-5-cis-tetradecenoyl-CoA | intracellular | - | MetaCyc_GJAV_795_MONOMER | -
MNXR19655_i | DNA combined with exogenous DNA to form a recombinational junction <-> resolution of recombinational junction formation of two intact strands | intracellular | 3.1.22.4 | MetaCyc_GJAV_2069_MONOMER or MetaCyc_GJAV_2922_MONOMER | -
MNXR62606_i | H2O + Asn-tRNA(Asn) <-> 2 H(+) + L-asparagine zwitterion + tRNA(Asn) | intracellular | 3.1.1.29 | MetaCyc_GJAV_879_MONOMER or MetaCyc_GJAV_1641_MONOMER | -
MNXR61873_i | H2O + N-substituted aminoacyl-tRNA <-> an N-substituted amino acid + polynucleotide | intracellular | 3.1.1.29 | MetaCyc_GJAV_879_MONOMER or MetaCyc_GJAV_1641_MONOMER | -
MNXR63853_i | polynucleotide <-> tRNA containing 5,6-dihydrouridine | intracellular | - | MetaCyc_GJAV_321_MONOMER or MetaCyc_GJAV_1283_MONOMER or MetaCyc_GJAV_3239_MONOMER | -
MNXR59540_i: L-Leucyl-tRNA:protein leucyltransferase | Leu-tRNA(Leu) + protein polypeptide chain <-> L-leucyl-protein + polynucleotide | intracellular | 2.3.2.6 | MetaCyc_GJAV_1380_MONOMER | -
MNXR24324_i | AMP + RNase II substrate with no poly-A tail <-> RNase II poly-A substrate mRNA | intracellular | 3.1.13.1 | MetaCyc_GJAV_1729_MONOMER or MetaCyc_GJAV_1816_MONOMER or MetaCyc_GJAV_1918_MONOMER or MetaCyc_GJAV_3224_MONOMER or MetaCyc_GJAV_3432_MONOMER | -
MNXR24121_i | phospholipid derivative + Kdo2-lipid A(6-) <-> hepta-acylated KDO2-lipid A + a glycerol ester | intracellular | - | MetaCyc_GJAV_1161_MONOMER | -
MNXR2316_i | (6R)-5,10-methenyltetrahydrofolate + ADP + phosphate <-> (6S)-5-formyltetrahydrofolate(2-) + ATP | intracellular | 6.3.3.2 | MetaCyc_GJAV_2886_MONOMER | -
MNXR63109_i | H2O + a lipopolysaccharide <-> O-polysaccharide + lipid A-core | intracellular | - | MetaCyc_GJAV_91_MONOMER | -
MNXR63909_i | colanic acid + lipid A-core <-> MLPS + H2O | intracellular | - | MetaCyc_GJAV_91_MONOMER | -
MNXR24139_i | an AP(apurinic or apyrimidinic) site created by glycosylic bond cleavage <-> a damaged DNA (purine or pyrimidine) | intracellular | 3.2.2.23 | MetaCyc_GJAV_80_MONOMER | -
MNXR24194_i | a DNA segment <-> a DNA segment in reverse orientation | intracellular | 5.99.1.- | MetaCyc_GJAV_3593_MONOMER or MetaCyc_GJAV_2868_MONOMER | -
MNXR20621_i | 2 H2O + 2 a phenoxyl radical of a phenolic donor <-> a phenolic donor + hydrogen peroxide | intracellular | 1.11.1.7 | MetaCyc_GJAV_999_MONOMER or MetaCyc_GJAV_2123_MONOMER or MetaCyc_GJAV_2153_MONOMER | -
MNXR21219_i | H2O + phenoxy radical VI <-> phenoxy radical VIII + hydrogen peroxide | intracellular | 1.11.2.- | MetaCyc_GJAV_999_MONOMER or MetaCyc_GJAV_2123_MONOMER or MetaCyc_GJAV_2153_MONOMER | -
MNXR21218_i | H2O + phenoxy radical VI <-> 2 H(+) + phenoxy radical VII + hydrogen peroxide | intracellular | 1.11.2.- | MetaCyc_GJAV_999_MONOMER or MetaCyc_GJAV_2123_MONOMER or MetaCyc_GJAV_2153_MONOMER | -
MNXR62415_i | H2O + an N-acetyl-D-galactosalaminyl-[glycoprotein] <-> Polysaccharide + N-acetyl-beta-D-galactosamine | intracellular | 3.2.1.52 | MetaCyc_GJAV_1532_MONOMER | -
BIOMASS_REACTION | glycine + L-tyrosine zwitterion + L-aspartate(1-) + L-lysinium(1+) + L-threonine zwitterion + L-isoleucine zwitterion + L-leucine zwitterion + L-valine zwitterion + L-argininium(1+) + L-asparagine zwitterion + glutamate(1-) + L-glutamine zwitterion + L-proline + L-histidine zwitterion + L-alanine zwitterion + L-serine + L-cysteine zwitterion + L-methionine zwitterion + L-phenylalanine + L-tryptophan zwitterion + AMP + GMP(3-) + CMP + UMP(2-) + dAMP + dGMP(2-) + dCMP(2-) + dTMP + glycogen + ATP -> ADP + phosphate + biomass | biomass | - | - | -
MNXR59119_i: ATP:protein phosphotransferase | ATP + protein polypeptide chain <-> a phosphoprotein + ADP | intracellular | 2.7.1.13, 2.7.11.1, 2.7.11.10, 2.7.11.11, 2.7.11.12, 2.7.11.13, 2.7.11.17, 2.7.11.21, 2.7.11.22, 2.7.11.24, 2.7.11.25, 2.7.11.30, 2.7.11.8, 2.7.11.9, 2.7.12.1, 2.7.12.2 | MetaCyc_GJAV_630_MONOMER or MetaCyc_GJAV_1999_MONOMER | -
MNXR59120_i: Phosphoprotein phosphohydrolase | H2O + a phosphoprotein <-> protein polypeptide chain + phosphate | intracellular | 3.1.3.16 | MetaCyc_GJAV_623_MONOMER | -
MNXR22498_i | H2O + a homogalacturonan <-> a homogalacturonan | intracellular | 3.2.1.15 | MetaCyc_GJAV_2173_MONOMER | -
MNXR20341_i | H2O + long chain polyphosphate <-> long chain polyphosphate + phosphate | intracellular | 3.6.1.11 | MetaCyc_GJAV_2524_MONOMER | -
MNXR20651_i | ATP + long chain polyphosphate <-> long chain polyphosphate + ADP | intracellular | 2.7.4.1 | MetaCyc_GJAV_2523_MONOMER | -
MNXR20019_i | a pectate <-> a pectate + a pectate oligosaccharide with 4-(4-deoxy-α-D-galact-4-enuronosyl)-D-galacturonate end | intracellular | 4.2.2.2 | MetaCyc_GJAV_2963_MONOMER | -
MNXR63593_i | hydrogen peroxide + 2 Betanidin <-> betanidin quinone + 2 H2O + Betanidin | intracellular | 1.11.1.7 | MetaCyc_GJAV_999_MONOMER or MetaCyc_GJAV_2123_MONOMER or MetaCyc_GJAV_2153_MONOMER | -